One subsystem of 156978.6 (emmamglass/ProbioticsAndWomensHealth), a genome-scale metabolic model of Corynebacterium imitans: 5 reactions and 4 genes.
The model file names no subsystems; reactions are grouped by the subsystem or pathway that their identifiers have in BiGG, VMH, KEGG or MetaCyc, so a group may be only a fragment of its pathway.
The model names genes by KEGG entries, such as mmq:MmarC5_1528. These are probably homologs, not this organism's own genes.

1. Reduced Ferredoxin:Acetylene Oxidoreductase (Atp-Hydrolysing), EC 1.18.6.1
   Ethyne + H2O + ATP + H+ + Reducedferredoxin ⇌ Ethylene + ADP + Phosphate + Oxidizedferredoxin  (cytosol)
   Genes: mmq:MmarC5_1528 or dku:Desku_2205

2. cis-1,3-Dichloropropene chlorohydrolase, EC 3.8.1.5
   cis-1,3-Dichloropropene + H2O ⇌ cis-3-Chloro-2-propene-1-ol + H+ + Cl-  (cytosol)
   Genes: dia:Dtpsy_1592

3. 1,2-Dichloroethane halidohydrolase, EC 3.8.1.5
   Dutch liquid + H2O ⇌ 2-Chloroethanol + H+ + Cl-  (cytosol)
   Genes: dia:Dtpsy_1592

4. trans-1,3-Dichloropropene chlorohydrolase, EC 3.8.1.5
   trans-1,3-Dichloropropene + H2O ⇌ trans-3-Chloro-2-propene-1-ol + H+ + Cl-  (cytosol)
   Genes: dia:Dtpsy_1592

5. cis-3-Chloro-2-propene-1-ol:NAD+ oxidoreductase, EC 1.1.1.1
   NAD + cis-3-Chloro-2-propene-1-ol ⇌ cis-3-Chloroallyl aldehyde + NADH + H+  (cytosol)
   Genes: ret:RHE_CH00460

Subsystem: Chloroalkane and chloroalkene degradation